# Metabolic pathways - Salinicoccus halodurans (part 6 of 6)
KEGG pathway shv01100
Organism: Salinicoccus halodurans (Prokaryotes > Bacteria > Bacilli > Salinicoccus)
Genes are placed on KEGG's reference pathway by orthology. The organism may not use every step.

[Further reactions]
Putrescine <=> N-Acetylputrescine. Acetyl-CoA + Putrescine <=> CoA + N-Acetylputrescine (R01154, EC 2.3.1.57). Catalysed by diamine N-acetyltransferase: AAT16_09325.
5-Hydroxy-N-formylkynurenine <=> 5-Hydroxykynurenine. 5-Hydroxy-N-formylkynurenine + H2O <=> 5-Hydroxykynurenine + Formate (R04911, EC 3.5.1.9). Catalysed by arylformamidase: AAT16_01790, AAT16_06085.
3,4-Dihydroxymandelaldehyde <=> 3,4-Dihydroxyphenylethyleneglycol. 3,4-Dihydroxyphenylethyleneglycol + NAD+ <=> 3,4-Dihydroxymandelaldehyde + NADH + H+ (R04880, EC 1.1.1.1). Catalysed by S-(hydroxymethyl)glutathione dehydrogenase / alcohol dehydrogenase: AAT16_10780.
Creatinine <=> N-Methylhydantoin. Creatinine + H2O <=> N-Methylhydantoin + Ammonia (R02922, EC 3.5.4.21). Catalysed by cytosine/creatinine deaminase: AAT16_00750.
L-Glutamate 5-semialdehyde <=> L-Glutamate. L-Glutamate 5-semialdehyde + NAD+ + H2O <=> L-Glutamate + NADH + H+ (R00245, EC 1.2.1.88). Catalysed by 1-pyrroline-5-carboxylate dehydrogenase: AAT16_00115, AAT16_03205.
3'-Phosphoadenylyl sulfate <=> Adenylyl sulfate. 3'-Phosphoadenylyl sulfate + H2O <=> Adenylyl sulfate + Orthophosphate (R00508, EC 3.1.3.7). Catalysed by bifunctional oligoribonuclease and PAP phosphatase NrnA: AAT16_08380.
Galactitol <=> Galactitol 1-phosphate. Galactitol + Protein N(pi)-phospho-L-histidine <=> Galactitol 1-phosphate + Protein histidine (R05570, EC 2.7.1.200). Catalysed by galactitol PTS system EIIA component: AAT16_04190, AAT16_12535; galactitol PTS system EIIB component: AAT16_04195, AAT16_12530; galactitol PTS system EIIC component: AAT16_04200, gatC (AAT16_12525).
Raffinose <=> Melibiose. Raffinose + H2O <=> Melibiose + D-Fructose (R02410, EC 3.2.1.26). Catalysed by beta-fructofuranosidase: AAT16_10575, AAT16_11435.
Stachyose <=> D-Gal alpha 1->6D-Gal alpha 1->6D-Glucose. Stachyose + H2O <=> D-Gal alpha 1->6D-Gal alpha 1->6D-Glucose + D-Fructose (R03635, EC 3.2.1.26). Catalysed by beta-fructofuranosidase: AAT16_10575, AAT16_11435.
sn-Glycerol 3-phosphate <=> Glycerone phosphate. sn-Glycerol 3-phosphate + NAD+ <=> Glycerone phosphate + NADH + H+ (R00842, EC 1.1.1.94). Catalysed by glycerol-3-phosphate dehydrogenase (NAD(P)+): gpsA (AAT16_07405).
sn-Glycerol 3-phosphate <=> Glycerone phosphate. sn-Glycerol 3-phosphate + NADP+ <=> Glycerone phosphate + NADPH + H+ (R00844, EC 1.1.1.94). Catalysed by glycerol-3-phosphate dehydrogenase (NAD(P)+): gpsA.
sn-Glycerol 3-phosphate <=> Glycerol. ATP + Glycerol <=> ADP + sn-Glycerol 3-phosphate (R00847, EC 2.7.1.30). Catalysed by glycerol kinase: glpK (AAT16_03360).
sn-Glycerol 3-phosphate <=> Glycerone phosphate. sn-Glycerol 3-phosphate + FAD <=> Glycerone phosphate + FADH2 (R00848, EC 1.1.5.3). Catalysed by glycerol-3-phosphate dehydrogenase: AAT16_03355.
sn-Glycerol 3-phosphate <=> 1-Acyl-sn-glycerol 3-phosphate. Acyl phosphate + sn-Glycerol 3-phosphate <=> 1-Acyl-sn-glycerol 3-phosphate + Orthophosphate (R12241, EC 2.3.1.275). Catalysed by acyl phosphate:glycerol-3-phosphate acyltransferase: AAT16_07895.
1,2-Diacyl-sn-glycerol <=> Phosphatidate. ATP + 1,2-Diacyl-sn-glycerol <=> ADP + Phosphatidate (R02240, EC 2.7.1.107). Catalysed by diacylglycerol kinase (ATP): AAT16_10205.
N-Acetyl-D-glucosamine 6-phosphate <=> D-Glucosamine 6-phosphate. N-Acetyl-D-glucosamine 6-phosphate + H2O <=> D-Glucosamine 6-phosphate + Acetate (R02059, EC 3.5.1.25). Catalysed by N-acetylglucosamine-6-phosphate deacetylase: AAT16_10385.
N-Acetyl-D-glucosamine 6-phosphate <=> N-Acetyl-D-mannosamine 6-phosphate (R02087, EC 5.1.3.9). Catalysed by N-acylglucosamine-6-phosphate 2-epimerase: AAT16_04415.
N-Acetyl-D-glucosamine 6-phosphate <=> N-Acetylmuramic acid 6-phosphate. (R)-Lactate + N-Acetyl-D-glucosamine 6-phosphate <=> N-Acetylmuramic acid 6-phosphate + H2O (R08555, EC 4.2.1.126). Catalysed by N-acetylmuramic acid 6-phosphate etherase: AAT16_12315.
CDP-diacylglycerol <=> Phosphatidylglycerophosphate. CDP-diacylglycerol + sn-Glycerol 3-phosphate <=> CMP + Phosphatidylglycerophosphate (R01801, EC 2.7.8.5). Catalysed by CDP-diacylglycerol---glycerol-3-phosphate 3-phosphatidyltransferase: AAT16_05960.
Cardiolipin <=> Phosphatidylglycerol. 2 Phosphatidylglycerol <=> Cardiolipin + Glycerol (R07390, EC 2.7.8.-). Catalysed by cardiolipin synthase A/B: AAT16_11595.
D-Glucose 6-phosphate <=> D-Glucose. ATP + D-Glucose <=> ADP + D-Glucose 6-phosphate (R00299, EC 2.7.1.2). Catalysed by glucokinase: AAT16_07035.
D-Glucose 6-phosphate <=> D-Fructose 6-phosphate (R00771, EC 5.3.1.9). Catalysed by glucose-6-phosphate isomerase: AAT16_03250.
D-Ornithine <=> 5-Amino-2-oxopentanoic acid. D-Ornithine + 2-Oxo acid <=> 5-Amino-2-oxopentanoic acid + D-Amino acid (R02459, EC 2.6.1.21). Catalysed by D-alanine transaminase: AAT16_08755.
Glutathione <=> Cys-Gly. Glutathione + H2O <=> Cys-Gly + L-Glutamate (R00494, EC 3.4.19.13). Catalysed by gamma-glutamyltranspeptidase / glutathione hydrolase: AAT16_02220, AAT16_11895.
Cys-Gly <=> Glycine + L-Cysteine. Cys-Gly + H2O <=> L-Cysteine + Glycine (R00899, EC 3.4.11.1). Catalysed by leucyl aminopeptidase: AAT16_03140.
Glutathione <=> (5-L-Glutamyl)-L-amino acid. Glutathione + L-Amino acid <=> Cys-Gly + (5-L-Glutamyl)-L-amino acid (R01262, EC 2.3.2.2). Catalysed by gamma-glutamyltranspeptidase / glutathione hydrolase: AAT16_02220, AAT16_11895.
R-S-Glutathione <=> R-S-Cysteinylglycine. R-S-Glutathione + H2O <=> R-S-Cysteinylglycine + L-Glutamate (R03916, EC 2.3.2.2). Catalysed by gamma-glutamyltranspeptidase / glutathione hydrolase: AAT16_02220, AAT16_11895.
R-S-Cysteinylglycine <=> S-Substituted L-cysteine. R-S-Cysteinylglycine + H2O <=> S-Substituted L-cysteine + Glycine (R04951, EC 3.4.11.1). Catalysed by leucyl aminopeptidase: AAT16_03140.
Glutathione disulfide <=> Glutathione. Hydrogen peroxide + 2 Glutathione <=> Glutathione disulfide + 2 H2O (R00274, EC 1.11.1.9). Catalysed by glutathione peroxidase: AAT16_04860, AAT16_06055.
L-Fuculose 1-phosphate <=> Glycerone phosphate. L-Fuculose 1-phosphate <=> Glycerone phosphate + (S)-Lactaldehyde (R02262, EC 4.1.2.17). Catalysed by L-fuculose-phosphate aldolase: AAT16_04215.
Nitroalkane <=> Nitrite. Ethylnitronate + Oxygen + Reduced FMN <=> Acetaldehyde + Nitrite + FMN + H2O (R00025, EC 1.13.12.16). Catalysed by nitronate monooxygenase: AAT16_03375.
(R)-Malate <=> Pyruvate. (R)-Malate + NAD+ <=> Pyruvate + CO2 + NADH + H+ (R00215, EC 1.1.1.83). Catalysed by tartrate dehydrogenase/decarboxylase / D-malate dehydrogenase: AAT16_04770, AAT16_12255.
4-Hydroxy-2-oxoglutarate <=> Glyoxylate. 4-Hydroxy-2-oxoglutarate <=> Pyruvate + Glyoxylate (R00470, EC 4.1.3.42). Catalysed by 2-dehydro-3-deoxyphosphogluconate aldolase / (4S)-4-hydroxy-2-oxoglutarate aldolase: AAT16_12920, AAT16_13050.
L-Asparagine <=> L-Aspartate. L-Asparagine + H2O <=> L-Aspartate + Ammonia (R00485, EC 3.5.1.1). Catalysed by L-asparaginase: AAT16_07380.
Formamide <=> Ammonia. Formamide + H2O <=> Formate + Ammonia (R00524, EC 3.5.1.49). Catalysed by formamidase: AAT16_04890.
ITP <=> IMP. ITP + H2O <=> IMP + Diphosphate (R00720, EC 3.6.1.66). Catalysed by XTP/dITP diphosphohydrolase: AAT16_08165.
ITP <=> IDP. ATP + IDP <=> ADP + ITP (R00722, EC 2.7.4.6). Catalysed by nucleoside-diphosphate kinase: AAT16_07440.
Ethanol <=> Acetaldehyde. Ethanol + NAD+ <=> Acetaldehyde + NADH + H+ (R00754, EC 1.1.1.1). Catalysed by S-(hydroxymethyl)glutathione dehydrogenase / alcohol dehydrogenase: AAT16_10780.
Maltose 6'-phosphate <=> D-Glucose 6-phosphate. H2O + Maltose 6'-phosphate <=> D-Glucose + D-Glucose 6-phosphate (R00838, EC 3.2.1.122). Catalysed by maltose-6'-phosphate glucosidase: AAT16_11945.
D-Sorbitol <=> D-Fructose. D-Sorbitol + NAD+ <=> D-Fructose + NADH + H+ (R00875, EC 1.1.1.14). Catalysed by L-iditol 2-dehydrogenase: AAT16_12510, AAT16_12520.
D-Ribose <=> D-Ribose 5-phosphate. ATP + D-Ribose <=> ADP + D-Ribose 5-phosphate (R01051, EC 2.7.1.15). Catalysed by ribokinase: AAT16_04450.
ADP-ribose <=> D-Ribose 5-phosphate. ADP-ribose + H2O <=> AMP + D-Ribose 5-phosphate (R01054, EC 3.6.1.13, 3.6.1.-). Catalysed by ADP-ribose diphosphatase: AAT16_07295.
O-Acetyl-L-homoserine <=> L-Homocysteine. O-Acetyl-L-homoserine + Hydrogen sulfide <=> L-Homocysteine + Acetate (R01287, EC 2.5.1.49). Catalysed by O-acetylhomoserine (thiol)-lyase: AAT16_01000, AAT16_10045.
2-Oxosuccinamate <=> Oxaloacetate. 2-Oxosuccinamate + H2O <=> Oxaloacetate + Ammonia (R00348, EC 3.5.1.3). Catalysed by omega-amidase: AAT16_10985.
Acyl-[acyl-carrier protein] <=> trans-2,3-Dehydroacyl-[acyl-carrier protein]. Acyl-[acyl-carrier protein] + NADP+ <=> trans-2,3-Dehydroacyl-[acyl-carrier protein] + NADPH + H+ (R01404, EC 1.3.1.10). Catalysed by enoyl-[acyl-carrier protein] reductase I: AAT16_03485.
5-Methylcytosine <=> Thymine. 5-Methylcytosine + H2O <=> Thymine + Ammonia (R01411, EC 3.5.4.1). Catalysed by cytosine/creatinine deaminase: AAT16_00750.
Butanoylphosphate <=> Butanoic acid. ATP + Butanoic acid <=> ADP + Butanoylphosphate (R01688, EC 2.7.2.7). Catalysed by butyrate kinase: AAT16_07230.
(R)-S-Lactoylglutathione <=> (R)-Lactate. (R)-S-Lactoylglutathione + H2O <=> Glutathione + (R)-Lactate (R01736, EC 3.1.2.6). Catalysed by hydroxyacylglutathione hydrolase: AAT16_00965, AAT16_07060, AAT16_10865, AAT16_12815.
2-Keto-D-gluconic acid <=> D-Gluconic acid. D-Gluconic acid + FAD <=> 2-Keto-D-gluconic acid + FADH2 (R01741, EC 1.1.99.3). Catalysed by gluconate 2-dehydrogenase alpha chain: AAT16_03550, AAT16_03575; gluconate 2-dehydrogenase gamma chain: AAT16_03545, AAT16_03580.
O-Acetyl-L-homoserine <=> L-Homoserine. Acetyl-CoA + L-Homoserine <=> CoA + O-Acetyl-L-homoserine (R01776, EC 2.3.1.31). Catalysed by homoserine O-succinyltransferase/O-acetyltransferase: AAT16_00995.
O-Acetyl-L-homoserine <=> L-Homocysteine. O-Acetyl-L-homoserine + Thiosulfate + Thioredoxin + H+ <=> L-Homocysteine + Sulfite + Thioredoxin disulfide + Acetate (R02026). Catalysed by cystathionine gamma-synthase: AAT16_00940, AAT16_02015; O-acetylhomoserine (thiol)-lyase: AAT16_01000, AAT16_10045.
Imidazole-4-acetaldehyde <=> Imidazole-4-acetate. Imidazole-4-acetaldehyde + NAD+ + H2O <=> Imidazole-4-acetate + NADH + H+ (R04065, EC 1.2.1.3). Catalysed by aldehyde dehydrogenase (NAD+): AAT16_00740, AAT16_01060, AAT16_12695.
D-Mannitol 1-phosphate <=> D-Fructose 6-phosphate. D-Mannitol 1-phosphate + NAD+ <=> D-Fructose 6-phosphate + NADH + H+ (R00758, EC 1.1.1.17). Catalysed by mannitol-1-phosphate 5-dehydrogenase: AAT16_12010.
(S)-Lactaldehyde <=> (S)-Lactate. (S)-Lactaldehyde + NAD+ + H2O <=> (S)-Lactate + NADH + H+ (R01446, EC 1.2.1.22). Catalysed by lactaldehyde dehydrogenase / glycolaldehyde dehydrogenase: AAT16_01995.
(S)-Lactaldehyde <=> Methylglyoxal. (S)-Lactaldehyde + NADP+ <=> Methylglyoxal + NADPH + H+ (R02260, EC 1.1.1.283). Catalysed by methylglyoxal/glyoxal reductase: AAT16_11865.
(S)-Lactaldehyde <=> Methylglyoxal. (S)-Lactaldehyde + NAD+ <=> Methylglyoxal + NADH + H+ (R10715, EC 1.1.1.6). Catalysed by glycerol dehydrogenase: AAT16_10740.
Nicotinamide-beta-riboside <=> Nicotinamide. Nicotinamide-beta-riboside + Orthophosphate <=> Nicotinamide + alpha-D-Ribose 1-phosphate (R02294, EC 2.4.2.1). Catalysed by purine-nucleoside phosphorylase: AAT16_07655.
Nicotinamide D-ribonucleotide <=> NAD+. ATP + Nicotinamide D-ribonucleotide <=> Diphosphate + NAD+ (R00137, EC 2.7.7.1, 2.7.7.18). Catalysed by nicotinate-nucleotide adenylyltransferase: AAT16_06665; HTH-type transcriptional regulator, transcriptional repressor of NAD biosynthesis genes: AAT16_01155.
Nicotinamide-beta-riboside <=> Nicotinamide D-ribonucleotide. ATP + Nicotinamide-beta-riboside <=> ADP + Nicotinamide D-ribonucleotide (R02324, EC 2.7.1.22). Catalysed by HTH-type transcriptional regulator, transcriptional repressor of NAD biosynthesis genes: AAT16_01155.
Deoxycytidine <=> Deoxyuridine. Deoxycytidine + H2O <=> Deoxyuridine + Ammonia (R02485, EC 3.5.4.5). Catalysed by cytidine deaminase: AAT16_06840, AAT16_06885.
Deoxyuridine <=> dUMP. ATP + Deoxyuridine <=> ADP + dUMP (R02099, EC 2.7.1.21). Catalysed by thymidine kinase: AAT16_00760.
Deoxyuridine <=> Uracil. Deoxyuridine + Orthophosphate <=> Uracil + 2-Deoxy-D-ribose 1-phosphate (R02484, EC 2.4.2.2, 2.4.2.1). Catalysed by pyrimidine-nucleoside phosphorylase: deoA; purine-nucleoside phosphorylase: AAT16_07655.
(R)-S-Lactoylglutathione <=> Methylglyoxal. (R)-S-Lactoylglutathione <=> Glutathione + Methylglyoxal (R02530, EC 4.4.1.5). Catalysed by lactoylglutathione lyase: AAT16_00110, AAT16_14050.
Mannitol <=> D-Mannitol 1-phosphate. Protein N(pi)-phospho-L-histidine + Mannitol <=> Protein histidine + D-Mannitol 1-phosphate (R02704, EC 2.7.1.197). Catalysed by mannitol PTS system EIIA component: AAT16_12005; mannitol PTS system EIICBA or EIICB component: AAT16_11995.
beta-D-Fructose 6-phosphate <=> alpha-D-Glucose 6-phosphate. alpha-D-Glucose 6-phosphate <=> beta-D-Fructose 6-phosphate (R02740, EC 5.3.1.9). Catalysed by glucose-6-phosphate isomerase: AAT16_03250.
2-Deoxy-D-ribose 1-phosphate <=> 2-Deoxy-D-ribose 5-phosphate (R02749, EC 5.4.2.7). Catalysed by phosphopentomutase: AAT16_07310.
2-Deoxy-D-ribose 5-phosphate <=> D-Glyceraldehyde 3-phosphate. 2-Deoxy-D-ribose 5-phosphate <=> D-Glyceraldehyde 3-phosphate + Acetaldehyde (R01066, EC 4.1.2.4). Catalysed by deoxyribose-phosphate aldolase: AAT16_06755.
2-Deoxy-D-ribose 5-phosphate <=> Deoxyribose. 2-Deoxy-D-ribose 5-phosphate + ADP <=> Deoxyribose + ATP (R02750, EC 2.7.1.15). Catalysed by ribokinase: AAT16_04450.
3-Oxoacyl-[acyl-carrier protein] <=> (3R)-3-Hydroxyacyl-[acyl-carrier protein]. (3R)-3-Hydroxyacyl-[acyl-carrier protein] + NADP+ <=> 3-Oxoacyl-[acyl-carrier protein] + NADPH + H+ (R02767, EC 1.1.1.100). Catalysed by 3-oxoacyl-[acyl-carrier protein] reductase: AAT16_00375, AAT16_02300, AAT16_05690, AAT16_05945.
(3R)-3-Hydroxyacyl-[acyl-carrier protein] <=> trans-2,3-Dehydroacyl-[acyl-carrier protein]. (3R)-3-Hydroxyacyl-[acyl-carrier protein] <=> trans-2,3-Dehydroacyl-[acyl-carrier protein] + H2O (R10208, EC 4.2.1.59). Catalysed by 3-hydroxyacyl-[acyl-carrier-protein] dehydratase: AAT16_11640.
UDP-N-acetylmuramoyl-L-alanine <=> UDP-N-acetylmuramoyl-L-alanyl-D-glutamate. ATP + UDP-N-acetylmuramoyl-L-alanine + D-Glutamate <=> ADP + Orthophosphate + UDP-N-acetylmuramoyl-L-alanyl-D-glutamate (R02783, EC 6.3.2.9). Catalysed by UDP-N-acetylmuramoylalanine--D-glutamate ligase: AAT16_05415.
UDP-N-acetylmuramoyl-L-alanyl-D-glutamate <=> UDP-N-acetylmuramoyl-L-alanyl-gamma-D-glutamyl-L-lysine. ATP + UDP-N-acetylmuramoyl-L-alanyl-D-glutamate + L-Lysine <=> ADP + Orthophosphate + UDP-N-acetylmuramoyl-L-alanyl-gamma-D-glutamyl-L-lysine (R02786, EC 6.3.2.7). Catalysed by UDP-N-acetylmuramoyl-L-alanyl-D-glutamate-L-lysine ligase: AAT16_03595.
UDP-N-acetylmuramoyl-L-alanyl-gamma-D-glutamyl-L-lysine <=> UDPMurNAc(oyl-L-Ala-D-gamma-Glu-L-Lys-D-Ala-D-Ala). ATP + UDP-N-acetylmuramoyl-L-alanyl-gamma-D-glutamyl-L-lysine + D-Alanyl-D-alanine <=> ADP + Orthophosphate + UDPMurNAc(oyl-L-Ala-D-gamma-Glu-L-Lys-D-Ala-D-Ala) (R04573, EC 6.3.2.10). Catalysed by UDP-N-acetylmuramoyl-tripeptide--D-alanyl-D-alanine ligase: AAT16_11585.
UDPMurNAc(oyl-L-Ala-D-gamma-Glu-L-Lys-D-Ala-D-Ala) <=> MurAc(oyl-L-Ala-D-gamma-Glu-L-Lys-D-Ala-D-Ala)-diphospho-undecaprenol. UDPMurNAc(oyl-L-Ala-D-gamma-Glu-L-Lys-D-Ala-D-Ala) + di-trans,poly-cis-Undecaprenyl phosphate <=> UMP + MurAc(oyl-L-Ala-D-gamma-Glu-L-Lys-D-Ala-D-Ala)-diphospho-undecaprenol (R05629, EC 2.7.8.13). Catalysed by phospho-N-acetylmuramoyl-pentapeptide-transferase: AAT16_05410.
MurAc(oyl-L-Ala-D-gamma-Glu-L-Lys-D-Ala-D-Ala)-diphospho-undecaprenol <=> Undecaprenyl-diphospho-N-acetylmuramoyl-(N-acetylglucosamine)-L-alanyl-gamma-D-glutamyl-L-lysyl-D-alanyl-D-alanine. MurAc(oyl-L-Ala-D-gamma-Glu-L-Lys-D-Ala-D-Ala)-diphospho-undecaprenol + UDP-N-acetyl-alpha-D-glucosamine <=> Undecaprenyl-diphospho-N-acetylmuramoyl-(N-acetylglucosamine)-L-alanyl-gamma-D-glutamyl-L-lysyl-D-alanyl-D-alanine + UDP (R05662, EC 2.4.1.227). Catalysed by UDP-N-acetylglucosamine--N-acetylmuramyl-(pentapeptide) pyrophosphoryl-undecaprenol N-acetylglucosamine transferase: AAT16_07665.
Undecaprenyl-diphospho-N-acetylmuramoyl-(N-acetylglucosamine)-L-alanyl-D-isoglutaminyl-L-lysyl-D-alanyl-D-alanine <=> Undecaprenyl-diphospho-N-acetylmuramoyl-(N-acetylglucosamine)-L-alanyl-D-isoglutaminyl-L-lysyl-(glycyl)-D-alanyl-D-alanine. Glycyl-tRNA(Gly) + Undecaprenyl-diphospho-N-acetylmuramoyl-(N-acetylglucosamine)-L-alanyl-D-isoglutaminyl-L-lysyl-D-alanyl-D-alanine <=> tRNA(Gly) + Undecaprenyl-diphospho-N-acetylmuramoyl-(N-acetylglucosamine)-L-alanyl-D-isoglutaminyl-L-lysyl-(glycyl)-D-alanyl-D-alanine (R08776, EC 2.3.2.16). Catalysed by peptidoglycan pentaglycine glycine transferase (the first glycine): AAT16_01225.
Undecaprenyl-diphospho-N-acetylmuramoyl-(N-acetylglucosamine)-L-alanyl-D-isoglutaminyl-L-lysyl-(glycyl)-D-alanyl-D-alanine <=> Undecaprenyl-diphospho-N-acetylmuramoyl-(N-acetylglucosamine)-L-alanyl-D-isoglutaminyl-L-lysyl-(glycyl)3-D-alanyl-D-alanine. 2 Glycyl-tRNA(Gly) + Undecaprenyl-diphospho-N-acetylmuramoyl-(N-acetylglucosamine)-L-alanyl-D-isoglutaminyl-L-lysyl-(glycyl)-D-alanyl-D-alanine <=> 2 tRNA(Gly) + Undecaprenyl-diphospho-N-acetylmuramoyl-(N-acetylglucosamine)-L-alanyl-D-isoglutaminyl-L-lysyl-(glycyl)3-D-alanyl-D-alanine (R08777, EC 2.3.2.17). Catalysed by peptidoglycan pentaglycine glycine transferase (the second and third glycine): AAT16_07830.
Undecaprenyl-diphospho-N-acetylmuramoyl-(N-acetylglucosamine)-L-alanyl-D-isoglutaminyl-L-lysyl-(glycyl)3-D-alanyl-D-alanine <=> Undecaprenyl-diphospho-N-acetylmuramoyl-(N-acetylglucosamine)-L-alanyl-D-isoglutaminyl-L-lysyl-(glycyl)5-D-alanyl-D-alanine. 2 Glycyl-tRNA(Gly) + Undecaprenyl-diphospho-N-acetylmuramoyl-(N-acetylglucosamine)-L-alanyl-D-isoglutaminyl-L-lysyl-(glycyl)3-D-alanyl-D-alanine <=> 2 tRNA(Gly) + Undecaprenyl-diphospho-N-acetylmuramoyl-(N-acetylglucosamine)-L-alanyl-D-isoglutaminyl-L-lysyl-(glycyl)5-D-alanyl-D-alanine (R08778, EC 2.3.2.18). Catalysed by peptidoglycan pentaglycine glycine transferase (the fourth and fifth glycine): AAT16_07825.
XTP <=> Xanthosine 5'-phosphate. XTP + H2O <=> Xanthosine 5'-phosphate + Diphosphate (R02720, EC 3.6.1.66). Catalysed by XTP/dITP diphosphohydrolase: AAT16_08165.
Pantetheine <=> Pantetheine 4'-phosphate. ATP + Pantetheine <=> ADP + Pantetheine 4'-phosphate (R02971, EC 2.7.1.33). Catalysed by type II pantothenate kinase: AAT16_11800.
UDP-N-acetylmuramoyl-L-alanine <=> UDP-N-acetylmuramate. ATP + UDP-N-acetylmuramate + L-Alanine <=> ADP + Orthophosphate + UDP-N-acetylmuramoyl-L-alanine (R03193, EC 6.3.2.8). Catalysed by UDP-N-acetylmuramate--alanine ligase: AAT16_08705.
O-Acetyl-L-homoserine <=> L-Cystathionine. O-Acetyl-L-homoserine + L-Cysteine <=> L-Cystathionine + Acetate (R03217, EC 2.5.1.48). Catalysed by cystathionine gamma-synthase: AAT16_00940, AAT16_02015.
4-Trimethylammoniobutanal <=> 4-Trimethylammoniobutanoate. 4-Trimethylammoniobutanal + NAD+ + H2O <=> 4-Trimethylammoniobutanoate + NADH + H+ (R03283, EC 1.2.1.3). Catalysed by aldehyde dehydrogenase (NAD+): AAT16_00740, AAT16_01060, AAT16_12695.
2',3'-Cyclic AMP <=> 3'-AMP. 2',3'-Cyclic AMP + H2O <=> 3'-AMP (R03537, EC 3.1.4.16). Catalysed by 2',3'-cyclic-nucleotide 2'-phosphodiesterase / 3'-nucleotidase: AAT16_10190; 2',3'-cyclic-nucleotide 2'-phosphodiesterase: AAT16_05980.
3'-AMP <=> Adenosine. 3'-AMP + H2O <=> Adenosine + Orthophosphate (R01562, EC 3.1.3.6). Catalysed by 2',3'-cyclic-nucleotide 2'-phosphodiesterase / 3'-nucleotidase: AAT16_10190.
2',3'-Cyclic UMP <=> 3'-UMP. 2',3'-Cyclic UMP + H2O <=> 3'-UMP (R03538, EC 3.1.4.16). Catalysed by 2',3'-cyclic-nucleotide 2'-phosphodiesterase / 3'-nucleotidase: AAT16_10190; 2',3'-cyclic-nucleotide 2'-phosphodiesterase: AAT16_05980.
3'-UMP <=> Uridine. 3'-UMP + H2O <=> Uridine + Orthophosphate (R01877, EC 3.1.3.6). Catalysed by 2',3'-cyclic-nucleotide 2'-phosphodiesterase / 3'-nucleotidase: AAT16_10190.
Carbamate <=> Carbamoyl phosphate. ATP + Carbamate <=> ADP + Carbamoyl phosphate (R01395, EC 6.3.5.5). Catalysed by carbamoyl-phosphate synthase large subunit: AAT16_05505; carbamoyl-phosphate synthase small subunit: AAT16_05500.
D-Allose 6-phosphate <=> D-Allulose 6-phosphate (R09030, EC 5.3.1.6). Catalysed by ribose 5-phosphate isomerase B: AAT16_04295, AAT16_11725.
L-Selenocysteine <=> L-Alanine + Hydrogen selenide. L-Selenocysteine + Reduced acceptor <=> Hydrogen selenide + L-Alanine + Acceptor (R03599, EC 4.4.1.16). Catalysed by cysteine desulfurase / selenocysteine lyase: AAT16_02970.
Phylloquinone <=> Phylloquinol. Phylloquinone + NADH + H+ <=> Phylloquinol + NAD+ (R03816, EC 1.6.5.2). Catalysed by NAD(P)H dehydrogenase (quinone): AAT16_01730.
Glutaminyl-tRNA <=> L-Glutamyl-tRNA(Gln). Glutaminyl-tRNA + L-Glutamate + Orthophosphate + ADP <=> L-Glutamyl-tRNA(Gln) + L-Glutamine + ATP + H2O (R03905, EC 6.3.5.7). Catalysed by aspartyl-tRNA(Asn)/glutamyl-tRNA(Gln) amidotransferase subunit A: gatA (AAT16_10225); aspartyl-tRNA(Asn)/glutamyl-tRNA(Gln) amidotransferase subunit B: AAT16_10220; aspartyl-tRNA(Asn)/glutamyl-tRNA(Gln) amidotransferase subunit C: AAT16_10230.
L-Glutamyl-tRNA(Gln) <=> L-Glutamate. ATP + L-Glutamate + tRNA(Gln) <=> AMP + Diphosphate + L-Glutamyl-tRNA(Gln) (R03651, EC 6.1.1.24). Catalysed by nondiscriminating glutamyl-tRNA synthetase: AAT16_13405.
2',3'-Cyclic CMP <=> 3'-CMP. 2',3'-Cyclic CMP + H2O <=> 3'-CMP (R03929, EC 3.1.4.16). Catalysed by 2',3'-cyclic-nucleotide 2'-phosphodiesterase / 3'-nucleotidase: AAT16_10190; 2',3'-cyclic-nucleotide 2'-phosphodiesterase: AAT16_05980.
3'-CMP <=> Cytidine. 3'-CMP + H2O <=> Cytidine + Orthophosphate (R02370, EC 3.1.3.6). Catalysed by 2',3'-cyclic-nucleotide 2'-phosphodiesterase / 3'-nucleotidase: AAT16_10190.
5-Hydroxyindoleacetaldehyde <=> 5-Hydroxyindoleacetate. 5-Hydroxyindoleacetaldehyde + NAD+ + H2O <=> 5-Hydroxyindoleacetate + H+ + NADH (R04903, EC 1.2.1.3). Catalysed by aldehyde dehydrogenase (NAD+): AAT16_00740, AAT16_01060, AAT16_12695.
L-Selenocysteine <=> L-Selenocystathionine. O-Phosphorylhomoserine + L-Selenocysteine <=> L-Selenocystathionine + Orthophosphate (R04944, EC 2.5.1.48). Catalysed by cystathionine gamma-synthase: AAT16_00940, AAT16_02015.
L-Selenocystathionine <=> Selenohomocysteine. L-Selenocystathionine + H2O <=> Selenohomocysteine + Ammonia + Pyruvate (R04941, EC 4.4.1.13). Catalysed by cysteine-S-conjugate beta-lyase: AAT16_00935; cysteine-S-conjugate beta-lyase: AAT16_08740, AAT16_12715.
L-Selenomethionine <=> Selenomethionyl-tRNA(Met). ATP + L-Selenomethionine + tRNA(Met) <=> AMP + Diphosphate + Selenomethionyl-tRNA(Met) (R04773, EC 6.1.1.10). Catalysed by methionyl-tRNA synthetase: AAT16_13775.
L-Selenocysteine <=> L-Selenocystathionine. O-Succinyl-L-homoserine + L-Selenocysteine <=> L-Selenocystathionine + Succinate (R04946, EC 2.5.1.48). Catalysed by cystathionine gamma-synthase: AAT16_00940, AAT16_02015.
2',3'-Cyclic GMP <=> Guanosine 3'-phosphate. 2',3'-Cyclic GMP + H2O <=> Guanosine 3'-phosphate (R05135, EC 3.1.4.16). Catalysed by 2',3'-cyclic-nucleotide 2'-phosphodiesterase / 3'-nucleotidase: AAT16_10190; 2',3'-cyclic-nucleotide 2'-phosphodiesterase: AAT16_05980.
Guanosine 3'-phosphate <=> Guanosine. Guanosine 3'-phosphate + H2O <=> Guanosine + Orthophosphate (R02148, EC 3.1.3.6). Catalysed by 2',3'-cyclic-nucleotide 2'-phosphodiesterase / 3'-nucleotidase: AAT16_10190.
trans-3-Chloroacrylic acid <=> trans-3-Chloroallyl aldehyde. trans-3-Chloroallyl aldehyde + H2O <=> trans-3-Chloroacrylic acid + 2 H+ (R05237, EC 1.2.1.3). Catalysed by aldehyde dehydrogenase (NAD+): AAT16_00740, AAT16_01060, AAT16_12695.
trans-3-Chloroallyl aldehyde <=> trans-3-Chloro-2-propene-1-ol. trans-3-Chloro-2-propene-1-ol + NAD+ <=> trans-3-Chloroallyl aldehyde + NADH + H+ (R05233, EC 1.1.1.1). Catalysed by S-(hydroxymethyl)glutathione dehydrogenase / alcohol dehydrogenase: AAT16_10780.
cis-3-Chloroacrylic acid <=> cis-3-Chloroallyl aldehyde. cis-3-Chloroallyl aldehyde + H2O <=> cis-3-Chloroacrylic acid + 2 H+ (R05238, EC 1.2.1.3). Catalysed by aldehyde dehydrogenase (NAD+): AAT16_00740, AAT16_01060, AAT16_12695.
cis-3-Chloroallyl aldehyde <=> cis-3-Chloro-2-propene-1-ol. cis-3-Chloro-2-propene-1-ol + NAD+ <=> cis-3-Chloroallyl aldehyde + NADH + H+ (R05234, EC 1.1.1.1). Catalysed by S-(hydroxymethyl)glutathione dehydrogenase / alcohol dehydrogenase: AAT16_10780.
Chloroacetic acid <=> Chloroacetaldehyde. Chloroacetaldehyde + NAD+ + H2O <=> Chloroacetic acid + NADH + H+ (R05286, EC 1.2.1.3). Catalysed by aldehyde dehydrogenase (NAD+): AAT16_00740, AAT16_01060, AAT16_12695.
4-Chlorocatechol <=> 5-Chloro-2-hydroxymuconic semialdehyde. 4-Chlorocatechol + Oxygen <=> 5-Chloro-2-hydroxymuconic semialdehyde (R05406, EC 1.13.11.2). Catalysed by catechol 2,3-dioxygenase: AAT16_09320.
D-Sorbitol <=> Sorbitol 6-phosphate. Protein N(pi)-phospho-L-histidine + D-Sorbitol <=> Protein histidine + Sorbitol 6-phosphate (R05820, EC 2.7.1.198). Catalysed by glucitol/sorbitol PTS system EIIA component: AAT16_12465; glucitol/sorbitol PTS system EIIB component: AAT16_12470; glucitol/sorbitol PTS system EIIC component: srlA (AAT16_12475).
Sorbitol 6-phosphate <=> D-Fructose 6-phosphate. Sorbitol 6-phosphate + NAD+ <=> D-Fructose 6-phosphate + NADH + H+ (R07133, EC 1.1.1.140). Catalysed by sorbitol-6-phosphate 2-dehydrogenase: AAT16_12490.
(R,R)-Tartaric acid <=> 2-Hydroxy-3-oxosuccinate. (R,R)-Tartaric acid + NAD+ <=> 2-Hydroxy-3-oxosuccinate + NADH + H+ (R06180, EC 1.1.1.93). Catalysed by tartrate dehydrogenase/decarboxylase / D-malate dehydrogenase: AAT16_04770, AAT16_12255.
(R)-Lipoate <=> Lipoyl-AMP. ATP + (R)-Lipoate <=> Diphosphate + Lipoyl-AMP (R07770, EC 6.3.1.20). Catalysed by lipoate---protein ligase: AAT16_09460.
scyllo-Inositol <=> 2,4,6/3,5-Pentahydroxycyclohexanone. scyllo-Inositol + NADP+ <=> 2,4,6/3,5-Pentahydroxycyclohexanone + NADPH + H+ (R09954, EC 1.1.1.-). Catalysed by scyllo-inositol 2-dehydrogenase (NADP+): AAT16_12075.
2-Furoate <=> 2-Furoyl-CoA. ATP + 2-Furoate + CoA <=> AMP + Diphosphate + 2-Furoyl-CoA (R02986, EC 6.2.1.31). Catalysed by 2-furoate---CoA ligase: AAT16_04545, AAT16_04560.
2-Furoyl-CoA <=> S-(5-Hydroxy-2-furoyl)-CoA. 2-Furoyl-CoA + Acceptor + H2O <=> S-(5-Hydroxy-2-furoyl)-CoA + Reduced acceptor (R02987, EC 1.3.99.8). Catalysed by 2-furoyl-CoA dehydrogenase large subunit: AAT16_04525; 2-furoyl-CoA dehydrogenase FAD binding subunit: AAT16_04535; 2-furoyl-CoA dehydrogenase 2Fe-2S iron sulfur subunit: AAT16_04540.
2-Oxoglutaryl-CoA <=> 2-Oxoglutarate. 2-Oxoglutaryl-CoA + H2O <=> 2-Oxoglutarate + CoA (R10210). Catalysed by 2-oxoglutaroyl-CoA hydrolase: AAT16_04550.
Propane-1,2-diol <=> Hydroxyacetone. Propane-1,2-diol + NAD+ <=> Hydroxyacetone + NADH + H+ (R10717, EC 1.1.1.6). Catalysed by glycerol dehydrogenase: AAT16_10740.
(S)-2-Aminobutanoate <=> 2-Oxobutanoate. (S)-2-Aminobutanoate + 2-Oxoglutarate <=> 2-Oxobutanoate + L-Glutamate (R10991, EC 2.6.1.42). Catalysed by branched-chain amino acid aminotransferase: AAT16_12285.
(S)-2-Aminobutanoate <=> gamma-L-Glutamyl-L-2-aminobutyrate. ATP + L-Glutamate + (S)-2-Aminobutanoate <=> ADP + Orthophosphate + gamma-L-Glutamyl-L-2-aminobutyrate (R10993, EC 6.3.2.2). Catalysed by glutamate---cysteine ligase: AAT16_03865.
(R)-Lipoate <=> Enzyme N6-(lipoyl)lysine. ATP + (R)-Lipoate + [Lipoyl-carrier protein]-L-lysine <=> Protein N6-(lipoyl)lysine + AMP + Diphosphate (R11143, EC 6.3.1.20). Catalysed by lipoate---protein ligase: AAT16_09460.
Acyl-[acyl-carrier protein] <=> Acyl phosphate. Acyl-[acyl-carrier protein] + Orthophosphate <=> Acyl phosphate + Acyl-carrier protein (R12240, EC 2.3.1.274). Catalysed by phosphate acyltransferase: AAT16_05680.
(R)-Lipoate <=> Lipoylprotein. ATP + (R)-Lipoate + Glycine cleavage system H <=> Lipoylprotein + AMP + Diphosphate (R12433, EC 6.3.1.20). Catalysed by lipoate---protein ligase: AAT16_09460.
Dihydrolipoate <=> Dihydrolipoyl-AMP. ATP + Dihydrolipoate <=> Dihydrolipoyl-AMP + Diphosphate (R12434). Catalysed by lipoate---protein ligase: AAT16_09460.
Acyl-[acyl-carrier protein] + Malonyl-[acyl-carrier protein] <=> 3-Oxoacyl-[acyl-carrier protein] + CO2 + Acyl-carrier protein (R02768, EC 2.3.1.179). Catalysed by 3-oxoacyl-[acyl-carrier-protein] synthase II: AAT16_03415.

[Other genes on the map]
AAT16_11695: ATP synthase subunit A [K02108]
AAT16_11685: ATP F0F1 synthase subunit B [K02109]
AAT16_11690: ATP synthase F0F1 subunit C [K02110]
AAT16_11675: ATP F0F1 synthase subunit alpha [K02111; EC 7.1.2.2, 7.2.2.1]
AAT16_11665: ATP F0F1 synthase subunit beta [K02112; EC 7.1.2.2, 7.2.2.1]
AAT16_11680: hypothetical protein [K02113]
AAT16_11660: ATP synthase F0F1 subunit epsilon [K02114]
AAT16_11670: ATP synthase F0F1 subunit gamma [K02115]
AAT16_05305: quinol oxidase subunit 1 [K02274; EC 7.1.1.9]
AAT16_05300: cytochrome B [K02275; EC 7.1.1.9]
AAT16_05310: cytochrome B oxidoreductase [K02276; EC 7.1.1.9]
AAT16_05315: cytochrome B6 [K02277; EC 7.1.1.9]
AAT16_11340: hypothetical protein [K02545; EC 3.4.16.4]
AAT16_10475: glucosamine-6-phosphate deaminase [K02564; EC 3.5.99.6]
AAT16_08655: hypothetical protein [K03693]
AAT16_03130: NADH dehydrogenase [K03885; EC 1.6.5.9]
AAT16_07475: menaquinol-cytochrome C reductase [K03886; EC 7.1.1.8]
AAT16_07480: cytochrome b6 [K03887; EC 7.1.1.8]
AAT16_07555: transglycosylase [K05366; EC 2.4.99.28, 3.4.16.4]
AAT16_10260: D-Ala-D-Ala carboxypeptidase [K07260; EC 3.4.17.14]
AAT16_06330: N-succinyldiaminopimelate aminotransferase [K08969; EC 2.6.1.117]
AAT16_05405: hypothetical protein [K12552; EC 3.4.-.-]
AAT16_06990: penicillin-binding protein [K12553; EC 3.4.-.-]
AAT16_13265: DoxX family protein [K16937; EC 1.8.5.2]

[Modules complete in this genome]
Valine/isoleucine biosynthesis, pyruvate => valine / 2-oxobutanoate => isoleucine (M00019)
Cysteine biosynthesis, serine => cysteine (M00021)
Shikimate pathway, phosphoenolpyruvate + erythrose-4P => chorismate (M00022)
Riboflavin biosynthesis, plants and bacteria, GTP => riboflavin/FMN/FAD (M00125)
De novo purine biosynthesis, PRPP + glutamine => IMP (M00048)
Adenine ribonucleotide biosynthesis, IMP => ADP,ATP (M00049)
Guanine ribonucleotide biosynthesis, IMP => GDP,GTP (M00050)
Pyrimidine ribonucleotide biosynthesis, UMP => UDP/UTP,CDP/CTP (M00052)
Deoxyribonucleotide biosynthesis, ADP/GDP/CDP/UDP => dATP/dGTP/dCTP/dUTP (M00053)
beta-Oxidation, acyl-CoA synthesis (M00086)
C1-unit interconversion, prokaryotes (M00140)
Formaldehyde assimilation, ribulose monophosphate pathway (M00345)
Histidine degradation, histidine => N-formiminoglutamate => glutamate (M00045)
Citrate cycle, first carbon oxidation, oxaloacetate => 2-oxoglutarate (M00010)
Citrate cycle, second carbon oxidation, 2-oxoglutarate => oxaloacetate (M00011)
Glycolysis, core module involving three-carbon compounds (M00002)
Gluconeogenesis, oxaloacetate => fructose-6P (M00003)
Pentose phosphate pathway (Pentose phosphate cycle) (M00004)
PRPP biosynthesis, ribose-5P => PRPP (M00005)
Pentose phosphate pathway, oxidative phase, glucose-6P => ribulose-5P (M00006)
Glycolysis (Embden-Meyerhof pathway), glucose => pyruvate (M00001)
NAD biosynthesis, aspartate => quinolinate => NAD (M00115)
Menaquinone biosynthesis, chorismate (+ polyprenyl-PP) => menaquinol (M00116)
Pantothenate biosynthesis, valine/L-aspartate => pantothenate (M00119)
Pentose phosphate pathway, non-oxidative phase, fructose-6P => ribose-5P (M00007)
Citrate cycle (TCA cycle, Krebs cycle) (M00009)
Proline biosynthesis, glutamate => proline (M00015)
Threonine biosynthesis, aspartate => homoserine => threonine (M00018)
Coenzyme A biosynthesis, pantothenate => CoA (M00120)
Assimilatory sulfate reduction, sulfate => H2S (M00176)
Cytochrome c oxidase, prokaryotes (M00155)
UDP-Glc biosynthesis, Glc => UDP-Glc (M00549)
Glycine cleavage system (M00621)
Cytochrome aa3-600 menaquinol oxidase (M00416)
Isoleucine biosynthesis, threonine => 2-oxobutanoate => isoleucine (M00570)
F-type ATPase, prokaryotes and chloroplasts (M00157)
Phosphate acetyltransferase-acetate kinase pathway, acetyl-CoA => acetate (M00579)
Pentose phosphate pathway, archaea, fructose-6P => ribose-5P (M00580)
Leucine biosynthesis, 2-oxoisovalerate => 2-oxoisocaproate (M00432)
Fatty acid biosynthesis, initiation (M00082)
Fatty acid biosynthesis, elongation (M00083)
Pyruvate oxidation, pyruvate => acetyl-CoA (M00307)
Arginine biosynthesis, ornithine => arginine (M00844)
Siroheme biosynthesis, glutamyl-tRNA => siroheme (M00846)
Glycogen biosynthesis, glucose-1P => glycogen/starch (M00854)
Lipoic acid biosynthesis, animals and bacteria, octanoyl-ACP => dihydrolipoyl-H => dihydrolipoyl-E2 (M00883)
Molybdenum cofactor biosynthesis, GTP => molybdenum cofactor (M00880)
UDP-L-FucNAc biosynthesis, UDP-GlcNAc => UDP-L-FucNAc (M00923)
Proline degradation, proline => glutamate (M00970)
Proline metabolism (M00972)
Heme biosynthesis, bacteria, glutamyl-tRNA => coproporphyrin III => heme (M00926)
UDP-GlcNAc biosynthesis, prokaryotes, Fru-6P => UDP-GlcNAc (M00909)
Pyridoxal phosphate biosynthesis, R5P + glyceraldehyde-3P + glutamine => pyridoxal-P (M00916)
Thiamine salvage pathway, HMP/HET => TMP (M00899)
UDP-MurNAc biosynthesis, Fru-6P => UDP-MurNAc (M00995)
PreQ1 biosynthesis, GTP => 7-Aminomethyl-7-deazaguanine (M00988)
UDP-ManNAcA biosynthesis, UDP-GlcNAc => UDP-ManNAcA (M01014)
Methylcitrate cycle (M00982)
